One subsystem of AGORA2 Bifidobacterium longum infantis ATCC 15697, a genome-scale metabolic model of Bifidobacterium longum infantis ATCC 15697, version 2.01: 18 reactions and 13 genes.

reaction | equation | compartment | EC | gene rule | PMID
N-acetylgalactosamine kinase (6-phosphate) | N-acetyl-D-galactosamine + ATP -> N-Acetyl-D-galactosamine 6-phosphate + ADP + proton | cytosol | 2.7.1.157 | - | -
N-Acetylneuraminate lyase | N-acetylneuraminate -> N-acetyl-D-mannosamine + Pyruvate | cytosol | 4.1.3.3 | - | -
N-Acetylglucosamine 2-Epimerase | N-acetyl-D-glucosamine <-> N-acetyl-D-mannosamine | cytosol | 5.1.3.8 | 391904.5.peg.878 | -
N-Acetyl-D-Mannosamine Kinase | N-acetyl-D-mannosamine + ATP -> N-acetyl-D-mannosamine 6-phosphate(2-) + ADP + proton | cytosol | 2.7.1.60 | - | -
N-acetylmannosamine 6-phosphate epimerase | N-acetyl-D-mannosamine 6-phosphate(2-) <-> N-acetyl-D-glucosamine 6-phosphate(2-) | cytosol | 5.1.3.9 | 391904.5.peg.2418 or 391904.5.peg.631 | -
N-Acetylglucosamine-6-Phosphate Deacetylase | N-acetyl-D-glucosamine 6-phosphate(2-) + Water -> Acetate + D-Glucosamine 6-phosphate | cytosol | 3.5.1.25 | 391904.5.peg.885 | -
Glucosamine-6-Phosphate Deaminase | D-Glucosamine 6-phosphate + Water -> D-Fructose 6-phosphate + Ammonium | cytosol | 3.5.99.6 | 391904.5.peg.884 | -
Glutamine-Fructose-6-Phosphate Transaminase | D-Fructose 6-phosphate + L-glutamine -> D-Glucosamine 6-phosphate + L-glutamate | cytosol | 2.6.1.16 | 391904.8.2100.peg | -
Hexosaminidase | N,N-diacetylchitobiose + Water <-> 2 N-acetyl-D-glucosamine | cytosol | 3.2.1.52 | 391904.5.peg.1849 | -
N-Acetylglucosamine Kinase | N-acetyl-D-glucosamine + ATP -> N-acetyl-D-glucosamine 6-phosphate(2-) + ADP + proton | cytosol | 2.7.1.59 | - | -
hexokinase (D-galactosamine:ATP) | ATP + D-Galactosamine -> ADP + D-galactosamine-6-phosphate | cytosol | - | - | -
Galactosamine-6-phosphate deaminase | D-galactosamine-6-phosphate + Water -> Ammonium + D-Tagatose 6-phosphate | cytosol | - | - | -
UDP-N-Acetylglucosamine Diphosphorylase | N-Acetyl-D-glucosamine 1-phosphate + proton + UTP -> Diphosphate + UDP-N-acetyl-alpha-D-glucosamine(2-) | cytosol | 2.7.7.23 | 391904.8.1797_5_4.peg | -
UDP-N-acetylglucosamine 2-epimerase | UDP-N-acetyl-alpha-D-glucosamine(2-) <-> UDP-N-acetyl-D-mannosamine | cytosol | 5.1.3.14 | - | -
beta-1,4-N-acetylmannosaminyltransferase | UDP-N-acetyl-D-mannosamine + Undecaprenyl diphospho N-acetyl-glucosamine <-> N-Acetyl-beta-D-mannosaminyl-1,4-N-acetyl-D- glucosaminyldiphosphoundecaprenol + proton + UDP | cytosol | 2.4.1.187 | - | -
UDP-N-Acetylglucosamine 4-Epimerase | UDP-N-acetyl-alpha-D-glucosamine(2-) <-> UDP-N-acetyl-D-galactosamine(2-) | cytosol | 5.1.3.7 | 391904.5.peg.2181 or 391904.5.peg.523 or 391904.5.peg.611 | -
UDP-N-acetylglucosamine 1-carboxyvinyltransferase (EC 2.5.1.7) | Phosphoenolpyruvate + UDP-N-acetyl-alpha-D-glucosamine(2-) <-> hydrogenphosphate + UDP-N-acetyl-3-O-(1-carboxyvinyl)-D-glucosamine | cytosol | 2.5.1.7 | 391904.5.peg.2332 | -
UDPgalactopyranose mutase | UDP-D-galactose(2-) -> UDP-D-galacto-1,4-furanose | cytosol | 5.4.99.9 | 391904.5.peg.2391 | -

Genes: 391904.5.peg.878, 391904.5.peg.885, 391904.5.peg.1849, 391904.5.peg.2418, 391904.5.peg.631, 391904.5.peg.884, 391904.8.2100.peg, 391904.5.peg.2181, 391904.5.peg.523, 391904.5.peg.611, 391904.5.peg.2332, 391904.8.1797_5_4.peg, 391904.5.peg.2391

Subsystem: Aminosugar metabolism